Cardiolipin Biosynthesis CL(10:0/a-21:0/i-21:0/i-21:0) (SMP0180117)

Organism: Homo sapiens
Category: Metabolic

Summary:
Cardiolipin (CL) is an important component of the inner mitochondrial membrane where it constitutes about 20% of the total lipid composition. It is essential for the optimal function of numerous enzymes that are involved in mitochondrial energy metabolism (Wikipedia). Cardiolipin biosynthesis occurs mainly in the mitochondria, but there also exists an alternative synthesis route for CDP-diacylglycerol that takes place in the endoplasmic reticulum. This second route may supplement this pathway. All membrane-localized enzymes are coloured dark green in the image. First, dihydroxyacetone phosphate (or glycerone phosphate) from glycolysis is used by the cytosolic enzyme glycerol-3-phosphate dehydrogenase [NAD(+)] to synthesize sn-glycerol 3-phosphate. Second, the mitochondrial outer membrane enzyme glycerol-3-phosphate acyltransferase esterifies an acyl-group to the sn-1 position of sn-glycerol 3-phosphate to form 1-acyl-sn-glycerol 3-phosphate (lysophosphatidic acid or LPA). Third, the enzyme 1-acyl-sn-glycerol-3-phosphate acyltransferase converts LPA into phosphatidic acid (PA or 1,2-diacyl-sn-glycerol 3-phosphate) by esterifying an acyl-group to the sn-2 position of the glycerol backbone. PA is then transferred to the inner mitochondrial membrane to continue cardiolipin synthesis. Fourth, magnesium-dependent phosphatidate cytidylyltransferase catalyzes the conversion of PA into CDP-diacylglycerol. Fifth, CDP-diacylglycerol--glycerol-3-phosphate 3-phosphatidyltransferase synthesizes phosphatidylglycerophosphate (PGP). Sixth, phosphatidylglycerophosphatase and protein-tyrosine phosphatase dephosphorylates PGP to form phosphatidylglycerol (PG). Last, cardiolipin synthase catalyzes the synthesis of cardiolipin by transferring a phosphatidyl group from a second CDP-diacylglycerol to PG. It requires a divalent metal cation cofactor.

Reactions among these elements:
1. Dihydroxyacetone phosphate + NADH => Glycerol 3-phosphate + NAD; catalyst: Glycerol-3-phosphate dehydrogenase [NAD(+)], cytoplasmic (GPD1)
2. Decanoyl-CoA + Glycerol 3-phosphate => Coenzyme A + LysoPA(10:0/0:0); catalyst: Glycerol-3-phosphate acyltransferase (GPAM), glycerol-3-phosphate acyltransferase
3. LysoPA(10:0/0:0) + Anteisoheneicosanoyl-CoA => Coenzyme A + PA(10:0/a-21:0); catalyst: 1-Acyl-sn-glycerol-3-phosphate acyltransferase epsilon

Proteins:
Glycerol-3-phosphate dehydrogenase [NAD(+)], cytoplasmic (GPD1, P21695); 1-Acyl-sn-glycerol-3-phosphate acyltransferase epsilon (AGPAT5, Q9NUQ2); Phosphatidate cytidylyltransferase 2 (CDS2, O95674); CDP-diacylglycerol--glycerol-3-phosphate 3-phosphatidyltransferase, mitochondrial (PGS1, Q32NB8); Phosphatidylglycerophosphatase and protein-tyrosine phosphatase 1 (PTPMT1, Q8WUK0); Cardiolipin synthase (CRLS1, Q9UJA2); Glycerol-3-phosphate acyltransferase

Genes in the diagram:
GPAM

Metabolites:
Anteisoheneicosanoyl-CoA; CDP-DG(i-21:0/i-21:0); Coenzyme A; Cytidine monophosphate; Cytidine triphosphate; Decanoyl-CoA; Dihydroxyacetone phosphate; Glycerol 3-phosphate; Hydrogen Ion; LysoPA(10:0/0:0); NAD; NADH; PA(10:0/a-21:0); PG(16:0/16:0); Phosphate; Pyrophosphate; Water

References:
PMID 16678169, PMID 21173190, PMID 22409430, PMID 18238778, PMID 16460752, PMID 24549054, PMID 7772607, PMID 14702039, PMID 17974005